One subsystem of AGORA2 Anaerococcus lactolyticus S7 1 13, a genome-scale metabolic model of Anaerococcus lactolyticus S7 1 13, version 2.01: 30 reactions and 25 genes.

- H2O + Salicin 6-phosphate => 2-(Hydroxymethyl)phenol + D-Glucose 6-phosphate in the cytosol. 6-phospho-beta-glucosidase (EC 3.2.1.86), encoded by HMPREF1630_RS01355 or HMPREF1630_RS01520 or HMPREF1630_RS01500.
- D-Glucose 6-phosphate <=> beta-D-glucose 6-phosphate in the cytosol. alpha-D-Glucose 6-phosphate ketol-isomerase (EC 5.3.1.9), encoded by HMPREF1630_RS00480.
- beta-D-glucose 6-phosphate <=> D-Fructose 6-phosphate in the cytosol. beta-D-Glucose 6-phosphate ketol-isomerase (EC 5.3.1.9), encoded by HMPREF1630_RS00480.
- ATP + D-Fructose 6-phosphate => ADP + D-Fructose 1,6-bisphosphate + H+ in the cytosol. Phosphofructokinase (EC 2.7.1.11), encoded by HMPREF1630_RS03870 or HMPREF1630_RS06695.
- D-Fructose 1,6-bisphosphate <=> Dihydroxyacetone phosphate + Glyceraldehyde 3-phosphate in the cytosol. Fructose-Bisphosphate Aldolase (EC 4.1.2.13), encoded by HMPREF1630_RS07790 or HMPREF1630_RS01265.
- Dihydroxyacetone phosphate <=> Glyceraldehyde 3-phosphate in the cytosol. Triose-Phosphate Isomerase (EC 5.3.1.1), no gene assigned.
- Glyceraldehyde 3-phosphate + NAD+ + phosphate <=> 3-Phospho-D-glyceroyl phosphate + H+ + NADH in the cytosol. Glyceraldehyde-3-Phosphate Dehydrogenase (EC 1.2.1.12, 1.2.1.59), encoded by HMPREF1630_RS04805.
- 3-Phospho-D-glyceroyl phosphate + H2O => 3-Phospho-D-glycerate + H+ + phosphate in the cytosol. Acylphosphatase (EC 3.6.1.7), encoded by HMPREF1630_RS04730.
- 3-Phospho-D-glycerate + ATP <=> 3-Phospho-D-glyceroyl phosphate + ADP in the cytosol. Phosphoglycerate Kinase (EC 2.7.2.3), encoded by HMPREF1630_RS04800.
- D-Glycerate 2-phosphate <=> 3-Phospho-D-glycerate in the cytosol. Phosphoglycerate Mutase (EC 5.4.2.1, 5.4.2.11, 5.4.2.12), encoded by HMPREF1630_RS01105.
- D-Fructose 1,6-bisphosphate + H2O => D-Fructose 6-phosphate + phosphate in the cytosol. Fructose-Bisphosphatase (EC 3.1.3.11), encoded by HMPREF1630_RS07975.
- D-Glucose 6-phosphate <=> D-Fructose 6-phosphate in the cytosol. Glucose-6-Phosphate Isomerase (EC 5.3.1.9), encoded by HMPREF1630_RS00480.
- D-Glucose 1-phosphate <=> D-Glucose 6-phosphate in the cytosol. Phosphoglucomutase (EC 5.4.2.2, 5.4.2.5, 5.4.2.8), no gene assigned.
- H2O + Salicin 6-phosphate => 2-(Hydroxymethyl)phenol + beta-D-glucose 6-phosphate in the cytosol. Salicin 6 phosphate glucohydrolase (EC 3.2.1.86), encoded by HMPREF1630_RS01500 or HMPREF1630_RS01520 or HMPREF1630_RS01355.
- Arbutin 6-phosphate + H2O => D-Glucose 6-phosphate + Hydroquinone in the cytosol. Arbutin 6-phosphate glucohydrolase (EC 3.2.1.86), encoded by HMPREF1630_RS01520 or HMPREF1630_RS01355 or HMPREF1630_RS01500.
- Arbutin 6-phosphate + H2O => beta-D-glucose 6-phosphate + Hydroquinone in the cytosol. Arbutin 6-phosphate glucohydrolase (EC 3.2.1.86), encoded by HMPREF1630_RS01500 or HMPREF1630_RS01355 or HMPREF1630_RS01520.
- Ethanol + NAD+ <=> Acetaldehyde + H+ + NADH in the cytosol. alcohol dehydrogenase (ethanol) (EC 1.1.1.1, 1.1.1.71), encoded by HMPREF1630_RS01310.
- Acetaldehyde + H2O + NAD+ => Acetate + 2 H+ + NADH in the cytosol. Aldehyde Dehydrogenase (Acetaldehyde, NAD) (EC 1.2.1.3, 1.2.1.5), encoded by HMPREF1630_RS07520.
- Acetate + ATP + CoA => Acetyl-CoA + AMP + Diphosphate in the cytosol. Acetyl Coenzyme A Synthetase (EC 6.2.1.1), no gene assigned.
- 6-Phospho-beta-D-glucosyl-(1,4)-D-glucose + H2O => D-Glucose 6-phosphate + D-glucose in the cytosol. 6-phospho-beta-glucosidase (EC 3.2.1.86), encoded by HMPREF1630_RS01520 or HMPREF1630_RS01355 or HMPREF1630_RS01500.
- ATP + D-glucose => ADP + D-Glucose 6-phosphate + H+ in the cytosol. Hexokinase (D-Glucose:ATP) (EC 2.7.1.1, 2.7.1.2), encoded by HMPREF1630_RS08685.
- D-Glycerate 2-phosphate <=> H2O + Phosphoenolpyruvate in the cytosol. Enolase (EC 4.2.1.11), no gene assigned.
- ADP + H+ + Phosphoenolpyruvate => ATP + Pyruvate in the cytosol. Pyruvate Kinase (EC 2.7.1.40), encoded by HMPREF1630_RS06690.
- L-lactate + NAD+ <=> H+ + NADH + Pyruvate in the cytosol. L-Lactate Dehydrogenase (EC 1.1.1.27), encoded by HMPREF1630_RS02800 or HMPREF1630_RS07105.
- ATP + phosphate + Pyruvate => AMP + H+ + Phosphoenolpyruvate + Diphosphate in the cytosol. Pyruvate,phosphate dikinase. (EC 2.7.9.1), encoded by HMPREF1630_RS02415.
- ATP + D-Fructose 1-phosphate => ADP + D-Fructose 1,6-bisphosphate + H+ in the cytosol. fructose-1-phosphate kinase (EC 2.7.1.56), encoded by HMPREF1630_RS01395 and (HMPREF1630_RS00110 or HMPREF1630_RS02765).
- ATP + D-Glucose 1-phosphate + H+ => ADP alpha-D-glucoside(2-) + Diphosphate in the cytosol. glucose-1-phosphate adenylyltransferase (EC 2.7.7.27), encoded by HMPREF1630_RS08555 and HMPREF1630_RS08560.
- ATP + beta D-glucose => ADP + beta-D-glucose 6-phosphate + H+ in the cytosol. ATPD-glucose 6-phosphotransferase (EC 2.7.1.1), encoded by HMPREF1630_RS08685.
- ATP + D-Tagatose 6-phosphate => ADP + H+ + D-Tagatose 1,6-biphosphate in the cytosol. Phosphofructokinase (EC 2.7.1.11), encoded by ((HMPREF1630_RS02765 or HMPREF1630_RS00110) and HMPREF1630_RS01395) or (HMPREF1630_RS06695 or HMPREF1630_RS03870).
- D-Glyceraldehyde + H2O + NAD+ <=> D-glycerate + 2 H+ + NADH in the cytosol. D-Glyceraldehyde:NAD+ Oxidoreductase Ec:1.2.1.3, encoded by HMPREF1630_RS07520.

Genes: HMPREF1630_RS01355, HMPREF1630_RS01520, HMPREF1630_RS01500, HMPREF1630_RS04730, HMPREF1630_RS01310, HMPREF1630_RS07520, HMPREF1630_RS07790, HMPREF1630_RS01265, HMPREF1630_RS07975, HMPREF1630_RS01395, HMPREF1630_RS00110, HMPREF1630_RS02765, HMPREF1630_RS00480, HMPREF1630_RS04805, HMPREF1630_RS08555, HMPREF1630_RS08560, HMPREF1630_RS08685, HMPREF1630_RS02800, HMPREF1630_RS07105, HMPREF1630_RS03870, HMPREF1630_RS06695, HMPREF1630_RS04800, HMPREF1630_RS01105, HMPREF1630_RS02415, HMPREF1630_RS06690

Subsystem: Glycolysis/gluconeogenesis